C_acetobutylicum (DriesClose/Validation-PaRMMoSaHN): phenylethylamine degradation I
Organism: an organism or community that the file does not name
19 reactions and 2 genes.

reaction | equation | compartment | EC | gene rule | PMID
rxn01564_c0: Tryptamine:oxygen oxidoreductase(deaminating)(flavin-containing) | H2O + O2 + Tryptamine → H2O2 + NH3 + Indoleacetaldehyde | cytosol | 1.4.3.4, 1.4.3.9 | BCPNCO_18240 | -
rxn01715_c0: Tyramine:oxygen oxidoreductase(deaminating)(flavin-containing) | H2O + O2 + Tyramine → H2O2 + NH3 + 4-Hydroxyphenylacetaldehyde | cytosol | 1.4.3.4, 1.4.3.9 | BCPNCO_18240 | -
rxn01833_c0: Aminoacetone:oxygen oxidoreductase(deaminating)(flavin-containing) | H2O + O2 + Aminoacetone → H2O2 + NH3 + 2-Oxopropanal | cytosol | 1.4.3.4, 1.4.3.9 | BCPNCO_18240 | -
rxn01836_c0: 4-[(1R)-2-Amino-1-hydroxyethyl]-1,2-benzenediol:oxygen oxidoreductase(deaminating)(flavin-containing) | H2O + O2 + Arterenol → H2O2 + NH3 + 3,4-Dihydroxymandelaldehyde | cytosol | 1.4.3.4, 1.4.3.9 | BCPNCO_18240 | -
rxn01903_c0: Phenethylamine:oxygen oxidoreductase (deaminating) | H2O + O2 + Phenethylamine → H2O2 + NH3 + alpha-Tolualdehyde | cytosol | 1.4.3.4, 1.4.3.9 | BCPNCO_18240 | -
rxn01840_c0: Phenylacetaldehyde:NAD+ oxidoreductase | H2O + NAD + alpha-Tolualdehyde ⇌ H+ + NADH + PACT | cytosol | 1.2.1.5 | BCPNCO_18690 | -
rxn02081_c0: 5-Hydroxytryptamine:oxygen oxidoreductase(deaminating)(flavin-containing) | H2O + O2 + Serotonin → H2O2 + NH3 + 5-Hydroxyindoleacetaldehyde | cytosol | 1.4.3.4, 1.4.3.9 | BCPNCO_18240 | -
rxn02087_c0: 4-[(1R)-1-Hydroxy-2-(methylamino)ethyl]-1,2-benzenediol:oxygen oxidoreductase(deaminating)(flavin-containing) | H2O + O2 + L-Adrenaline → H2O2 + 3,4-Dihydroxymandelaldehyde + Methanamine | cytosol | 1.4.3.4, 1.4.3.9 | BCPNCO_18240 | -
rxn02826_c0: N-Acetylputrescine:oxygen oxidoreductase(deaminating)(flavin-containing) | H2O + O2 + N-Acetylputrescine → H2O2 + NH3 + N4-Acetylaminobutanal | cytosol | 1.4.3.4, 1.4.3.9 | BCPNCO_18240 | -
rxn02993_c0: 4-(2-Aminoethyl)-1,2-benzenediol:oxygen oxidoreductase(deaminating)(flavin-containing) | H2O + O2 + Dopamine → H2O2 + NH3 + Protocatechuatealdehyde | cytosol | 1.4.3.4, 1.4.3.9 | BCPNCO_18240 | -
rxn03195_c0: N-Methylhistamine:oxygen oxidoreductase (deaminating) (copper-containing) | H2O + O2 + 3-Methylhistamine → H2O2 + NH3 + Methylimidazoleacetaldehyde | cytosol | 1.4.3.4, 1.4.3.9 | BCPNCO_18240 | -
rxn03342_c0: 3-Methoxytyramine:oxygen oxidoreductase (deaminating) (copper-containing) | H2O + O2 + 3-Methoxytyramine → H2O2 + NH3 + 3-Methoxy-4-hydroxyphenylacetaldehyde | cytosol | 1.4.3.4, 1.4.3.9 | BCPNCO_18240 | -
rxn03345_c0: L-Normetanephrine:oxygen oxidoreductase (deaminating) (copper-containing) | H2O + O2 + L-Normetanephrine → H2O2 + NH3 + 3-Methoxy-4-hydroxyphenylglycolaldehyde | cytosol | 1.4.3.4, 1.4.3.9 | BCPNCO_18240 | -
rxn03346_c0: L-Metanephrine:oxygen oxidoreductase (deaminating) (flavin-containing) | H2O + O2 + L-Metanephrine → H2O2 + Methanamine + 3-Methoxy-4-hydroxyphenylglycolaldehyde | cytosol | 1.4.3.4, 1.4.3.9 | BCPNCO_18240 | -
rxn03358_c0: 3-Hydroxykynurenamine:oxygen oxidoreductase(deaminating)(flavin-containing) | O2 + 3-Hydroxykynurenamine → H2O2 + NH3 + Quinoline-4,8-diol | cytosol | 1.4.3.4, 1.4.3.9 | BCPNCO_18240 | -
rxn03359_c0: 5-Hydroxykynurenamine:oxygen oxidoreductase(deaminating)(flavin-containing) | O2 + 5-Hydroxykynurenamine → H2O2 + NH3 + Quinoline-4,6-diol | cytosol | 1.4.3.4, 1.4.3.9 | BCPNCO_18240 | -
rxn11875_c0: didemethylcitalopram:oxygen oxidoreductase(deaminating)(flavin-containing) | H2O + O2 + Didemethylcitalopram → H2O2 + NH3 + Citalopram aldehyde | cytosol | 1.4.3.4, 1.4.3.9 | BCPNCO_18240 | -
rxn12038_c0: Citalopram:oxygen oxidoreductase(deaminating)(flavin-containing) | H2O + O2 + Citalopram → H2O2 + Citalopram aldehyde + (CH3)2NH | cytosol | 1.4.3.4, 1.4.3.9 | BCPNCO_18240 | -
rxn12039_c0: Demethylcitalopram:oxygen oxidoreductase(deaminating)(flavin-containing) | H2O + O2 + Demethylcitalopram → H2O2 + Methanamine + Citalopram aldehyde | cytosol | 1.4.3.4, 1.4.3.9 | BCPNCO_18240 | -